Reactions with no subsystem in Gardnerella vaginalis
Subsystem of 2702.472 (emmamglass/bacterialvaginosis_interactions), a genome-scale metabolic model of Gardnerella vaginalis. It holds 84 reactions and 37 genes.
Gene identifiers with a prefix, such as lacy:A4V08_23345, appear to be sequence matches in KEGG and can belong to other species.

- UDP-L-arabinofuranose ⇌ UDP-L-arabinose in the cytosol. Os03g0599800 protein (EC 5.4.99.30), encoded by lacy:A4V08_23345 or gva:HMPREF0424_1179.
- Adenylylselenate + ATP ⇌ 3'-Phosphoadenylylselenate + ADP + H+ in the cytosol. ATP:adenylylsulfate 3'-phosphotransferase (EC 2.7.1.25), encoded by pcay:FRD00_13355 or rpe:RPE_1761 or abq:ABAZ39_06030 or azt:TSH58p_03810.
- Base Q + tRNA guanine ⇌ tRNA queuine + Guanine in the cytosol. tRNA-guanine:queuine tRNA-ribosyltransferase (EC 2.4.2.29), encoded by gva:HMPREF0424_1343.
- N-Acetyl-beta-D-glucosamine + ATP ⇌ 2-acetamido-2-deoxy-1-O-phosphonato-alpha-D-glucopyranose + ADP + H+ in the cytosol. ATP:N-acetyl-D-glucosamine 1-phosphotransferase (EC 2.7.1.162), encoded by mro:MROS_1678.
- Monocarboxylic acid amide + H2O ⇌ Carboxylic acid + NH3 in the cytosol. Monocarboxylic acid amide amidohydrolase (EC 3.5.1.4), encoded by lagg:B0E33_10030.
- 2 GTP ⇌ cdiGMP + 2 PPi + 2 H+ in the cytosol. Pled (EC 2.7.7.65), encoded by mbu:Mbur_1899 or cpaf:C6V80_04745 or pcay:FRD00_28285 or gba:J421_2715 or bmx:BMS_2753.
- H2O + ATP + Selenomethionine ⇌ Se-Adenosylselenomethionine + Phosphate + PPi + H+ in the cytosol. Atp:L-Selenomethione S-Adenosyltransferase (EC 2.5.1.6), encoded by gva:HMPREF0424_0913.
- H2S2O3 + O-Acetyl-L-serine + trdrd ⇌ Acetate + L-Cysteine + H+ + Sulfite + trdox in the cytosol. O3-Acetyl-L-serine acetate-lyase (adding hydrogen sulfide) (EC 2.5.1.47, 2.5.1.49), encoded by gvg:HMPREF0421_21031 or pfla:Pflav_073950 or gva:HMPREF0424_0640.
- 3 H2O + NADP + H2S ⇌ NADPH + 5 H+ + Sulfite in the cytosol. Hydrogen Sulfide Nadp Oxidoreductase, no gene assigned.
- 0.5 L-Lysine + 0.5 L-Alanine + 0.25 L-Arginine + 0.5 L-Asparagine + 0.5 L-Aspartate + 0.05 L-Cysteine + 0.25 L-Glutamine + 0.5 L-Glutamate + 0.5 Glycine + 0.05 L-Histidine + 0.5 L-Isoleucine + 0.5 L-Leucine + 0.25 L-Methionine + 0.5 L-Phenylalanine + 0.25 L-Proline + 0.5 L-Serine + 0.5 L-Threonine + 0.05 L-Tryptophan + 0.25 L-Tyrosine + 0.5 L-Valine + H2O + 20 ATP → Protein biosynthesis + 20 ADP + 20 Phosphate in the cytosol. Protein biosynthesis, no gene assigned.
- 0.4 Protein biosynthesis + 0.15 RNA transcription + 0.05 DNA replication + 0.05 Lipid + 0.2 Cell Wall polymer + 0.2 Cofactor Pool + 20 H2O + 20 ATP → Biomass + 20 ADP + 20 Phosphate in the cytosol. Biomass Reaction, no gene assigned.
- L-Cysteine + Dethiobiotin → L-Alanine + 2 H+ + BIOT in the cytosol. biotin synthase (ala-L producing), no gene assigned.
- N-Acetylmuramoyl-Ala + H2O ⇌ N-Acetyl-D-muramoate + L-Alanine in the cytosol. N-Acetylmuramoyl-Ala amidohydrolase (EC 3.5.1.28), encoded by lagl:BEN83_03485 or cth:Cthe_0605 or aur:HMPREF9243_1865.
- L-ala-L-his + H2O ⇌ L-Histidine + L-Alanine in the cytosol. aminopeptidase (ala-his), no gene assigned.
- L-ala-L-leu + H2O ⇌ L-Alanine + L-Leucine in the cytosol. aminopeptidase (ala-leu), no gene assigned.
- L-ala-L-gln + H2O ⇌ L-Alanine + L-Glutamine in the cytosol. aminopeptidase (ala-gln), no gene assigned.
- L-met-L-ala + H2O ⇌ L-Alanine + L-Methionine in the cytosol. aminopeptidase (met-ala), no gene assigned.
- 0.005 Fe2+ + 0.005 BIOT + 0.005 PAN + 0.005 Pyridoxol + 0.005 Folate + 0.005 Nicotinamide + 0.005 ABEE + 0.005 Riboflavin + 0.005 Thiamin + 0.005 Co2+ + 0.005 Mn2+ + 0.005 Mg + 0.005 Na+ + 0.005 Ca2+ + 0.005 K+ + 0.005 Cl- + 0.005 Acetyl-CoA + 0.0005 CoA + 0.0005 FAD + 0.005 NAD + 0.005 NADH + 0.005 NADP + 0.005 NADPH + 0.005 ATP + 0.005 ADP + 0.5 Phosphate + 0.005 PPi + 0.005 GTP + 0.005 GDP → Cofactor Pool in the cytosol. Cofactor Pool, no gene assigned.
- dTDPglucose ⇌ dTDP-galactose in the cytosol. dTDPglucose 4-epimerase (EC 5.1.3.2), encoded by gva:HMPREF0424_1119.
- tRNA with a 3' cytidine + CTP ⇌ tRNA with a 3' CC + PPi + H+ in the cytosol. CTP:tRNA cytidylyltransferase (EC 2.7.7.72), encoded by chu:CHU_2535.
- tRNA with a 3' CC + ATP ⇌ tRNA with a 3' CCA end + PPi + H+ in the cytosol. ATP:tRNA adenylyltransferase (EC 2.7.7.72), encoded by chu:CHU_2535.
- ATP + H2CO3 + Holo-[carboxylase] ⇌ Carboxybiotin-carboxyl-carrier protein + ADP + Phosphate + H+ in the cytosol. biotin carboxylase (EC 6.3.4.14), encoded by gva:HMPREF0424_1199.
- Starch ⇌ Dextrin in the cytosol. Alpha-Amylase, Amy3, Putative / 1,4-Alpha-D-Glucan Glucanohydrolase, Putative (EC 3.2.1.1), encoded by gva:HMPREF0424_0609 or gva:HMPREF0424_1294.
- NADP + 6-O-phosphonato-alpha-D-glucopyranose ⇌ NADPH + H+ + 6-phospho-D-glucono-1-5-lactone in the cytosol. Glucose 6-Phosphate Dehydrogenase (G6P-A) (EC 1.1.1.49), encoded by gva:HMPREF0424_0185.
- 2-Hydroxyethyl-ThPP + Pyruvate ⇌ (2S)-2-hydroxy-2-methyl-3-oxobutanoate + TPP in the cytosol. (S)-2-Acetolactate pyruvate-lyase (carboxylating) (EC 2.2.1.6), encoded by gva:HMPREF0424_1043.
- 2-Oxobutyrate + 2-Hydroxyethyl-ThPP ⇌ 2-Aceto-2-hydroxybutanoate + TPP in the cytosol. (S)-2-Aceto-2-hydroxybutanoate pyruvate-lyase (carboxylating) (EC 2.2.1.6), encoded by gva:HMPREF0424_1043.
- Pyruvate + 2-Hydroxyethyl-ThPP ⇌ TPP + ALCTT in the cytosol. 2-Acetolactate pyruvate-lyase (carboxylating) (EC 2.2.1.6), encoded by gva:HMPREF0424_1043.
- 14 Farnesylfarnesylgeraniol + 37 1-4-Dihydroxy-2-naphthoate ⇌ 47 2dmmq7 + 27 CO2 + 14 PPi + 135 H+ in the cytosol. R05617_c, encoded by gva:HMPREF0424_0615.
- Cyanoglycoside + H2O ⇌ Cyanohydrin + D-Glucose in the cytosol. Cyanoglycoside glucohydrolase (EC 3.2.1.21), encoded by noa:BKM31_32915 or now:GBF35_11770.
- D-Glucose + Galactose → LACT + H2O in the cytosol. B-Galactosidase (EC 3.2.1.108, 3.2.1.23), encoded by bbp:BBPR_0482.
- ATP + D-Fructose ⇌ ADP + H+ + D-fructose-6-phosphate in the cytosol. Fructokinase (EC 2.7.1.1, 2.7.1.4), encoded by gva:HMPREF0424_0462.
- Se-Adenosylselenohomocysteine + H2O ⇌ Selenohomocysteine + Adenosine in the cytosol. Se-Adenosylselenohomocysteine hydrolase (EC 3.3.1.1), encoded by gvg:HMPREF0421_20382.
- Isopentenyldiphosphate + Farnesylfarnesylgeraniol → Solanesyl diphosphate + PPi + H+ in the cytosol. (E)-Octaprenyl-Diphosphate:Isopentenyl-Diphosphate Octaprenyltranstransferase (EC 2.5.1.-, 2.5.1.84, 2.5.1.85), no gene assigned.
- Isopentenyldiphosphate + Solanesyl diphosphate → (2E,6E,10E,14E,18E,22E,26E,30E,34E)-3,7,11,15,19,23,27,31,35,39-decamethyltetraconta-2,6,10,14,18,22,26,30,34,38-decaen-1-yl diphosphate + PPi + H+ in the cytosol. OPPSYN-RXN (EC 2.5.1.-), no gene assigned.
- Isopentenyldiphosphate + (2E,6E,10E,14E,18E,22E,26E,30E,34E)-3,7,11,15,19,23,27,31,35,39-decamethyltetraconta-2,6,10,14,18,22,26,30,34,38-decaen-1-yl diphosphate → PPi + H+ + Bactoprenyl diphosphate in the cytosol. undecaprenyl-diphosphate synthase, no gene assigned.
- (E,E,E,E,E,E,E,Z,Z) Decaprenyl diphosphate + Isopentenyldiphosphate ⇌ PPi + H+ + Bactoprenyl diphosphate in the cytosol. undecaprenyl-diphosphate synthase, no gene assigned.
- CDP-1,2-ditetradecanoylglycerol + Glycerol-3-phosphate ⇌ Phosphatidylglycerophosphate ditetradecanoyl + CMP in the cytosol. Phosphatidylglycerol synthase (n-C14:0) (EC 2.7.8.5), no gene assigned.
- 0.005 Phosphatidylglycerophosphate ditetradecanoyl + 0.005 Phosphatidylglycerophosphate dihexadecanoyl + 0.005 Phosphatidylglycerol dioctadecanoyl + 0.005 Diglucosyl-1,2 dipalmitoylglycerol + 0.005 Diglucosyl-1,2 dimyristoylglycerol + 0.005 Monoglucosyl-1,2 dipalmitoylglycerol + 0.005 Monoglucosyl-1,2 dimyristoylglycerol → Lipid in the cytosol. Lipid composition, no gene assigned.
- CDP-1,2-dihexadecanoylglycerol + H2O ⇌ 1,2-dihexadecanoyl-sn-glycerol 3-phosphate + CMP + H+ in the cytosol. CDP-Diacylglycerol pyrophostatase (n-C16:0) (EC 3.6.1.26), no gene assigned.
- ATP + 1,2-Diacyl-sn-glycerol dihexadecanoyl ⇌ ADP + 1,2-dihexadecanoyl-sn-glycerol 3-phosphate in the cytosol. diacylglycerol kinase (n-C16:0) (EC 2.7.1.107), no gene assigned.
- 1-hexadecanoyl-sn-glycerol 3-phosphate + Palmitoyl-CoA ⇌ CoA + 1,2-dihexadecanoyl-sn-glycerol 3-phosphate in the cytosol. palmitoyl-1-acylglycerol-3-phosphate O-acyltransferase (EC 2.3.1.51), no gene assigned.
- 1,2-Diacyl-sn-glycerol ditetradecanoyl + UDP-glucose ⇌ Monoglucosyl-1,2 dimyristoylglycerol + UDP in the cytosol. myristoyl-UDP-glucosyltransferase (monoglucosyl), no gene assigned.
- UDP-glucose + Monoglucosyl-1,2 dimyristoylglycerol ⇌ Diglucosyl-1,2 dimyristoylglycerol + UDP in the cytosol. myristoyl-UDP-glucosyltransferase (diglucosyl), no gene assigned.
- L-Prolinylglycine + H2O → Glycine + 2 H+ + L-Proline in the cytosol. aminopeptidase (pro-gly) (EC 3.4.11.2), no gene assigned.
- TTP + dATP + 0.5 dCTP + 0.5 dGTP + 4 ATP + H2O → DNA replication + 4 ADP + 4 Phosphate + PPi in the cytosol. DNA replication, no gene assigned.
- tetracosanoate + ATP + CoA → Lignoceroyl-CoA + PPi + AMP + H+ in the cytosol. fatty-acid--CoA ligase (n-C24:0), peroxisomal, no gene assigned.
- 3 H2O + 3 NAD + 3 O2 + 3 CoA + Lignoceroyl-CoA ⇌ 3 NADH + 3 Acetyl-CoA + 3 H2O2 + 3 H+ + strcoa in the cytosol. fatty acid oxidation (tetradecansoyl-CoA), peroxisomal, no gene assigned.
- 6 H2O + 6 NAD + 5 O2 + 6 CoA + Tetradecenoyl-CoA ⇌ 6 NADH + 7 Acetyl-CoA + 5 H2O2 + 7 H+ in the cytosol. Fatty acid oxidation (double bond on odd num. carbon), peroxisomal, no gene assigned.
- Octadecenoyl-CoA + 8 H2O + 8 NAD + 7 O2 + 8 CoA ⇌ 8 NADH + 9 Acetyl-CoA + 7 H2O2 + 9 H+ in the cytosol. Fatty acid oxidation (double bond on odd num. carbon), peroxisomal, no gene assigned.
- H+ + strcoa + 1-octadecanoyl-sn-glycerol 3-phosphate ⇌ 1,2-dioctadecanoyl-sn-glycerol 3-phosphate + CoA in the cytosol. stearoyl-1-acylglycerol-3-phosphate O-acyltransferase (EC 2.3.1.51), no gene assigned.
- cardiolipin tetraoctadecanoyl + H2O ⇌ Phosphatidylglycerol dioctadecanoyl + 1,2-dioctadecanoyl-sn-glycerol 3-phosphate in the cytosol. cardiolipin hydrolase (periplasm, n-C18:0), no gene assigned.
- 2 Phosphatidylglycerol dioctadecanoyl ⇌ Glycerol + cardiolipin tetraoctadecanoyl in the cytosol. cardiolipin synthase (periplasmic, n-C18:0), no gene assigned.
- NADPH + O2 + 2 H+ + strcoa ⇌ 2 H2O + NADP + Octadecenoyl-CoA in the cytosol. stearoyl-CoA desaturase (n-C18:0CoA -> n-C18:1CoA), no gene assigned.
- H2O + CoA → Adenosine 3-5-bisphosphate + 2 H+ + Phosphopantetheine in the cytosol. acyl carrier protein synthase, mitochondrial, no gene assigned.
- H2O + Adenosine 3-5-bisphosphate → Phosphate + AMP in the cytosol. 3'(2'),5'-BISPHOSPHATE-NUCLEOTIDASE-RXN (EC 3.1.3.7), encoded by gva:HMPREF0424_0442 or kst:KSMBR1_2007 or dal:Dalk_2742.
- 0.5 CTP + 0.5 UTP + 2 ATP + 0.5 GTP + H2O → RNA transcription + 2 ADP + 2 Phosphate + PPi in the cytosol. RNA transcription, no gene assigned.
- 2,5-Diaminopentanoate + Carbamoylphosphate → Phosphate + H+ + Citrulline in the cytosol. ornithine carbamoyltransferase (EC 2.1.3.3), no gene assigned.
- ATP + 1,2-Diacyl-sn-glycerol ditetradecanoyl ⇌ 1,2-ditetradecanoyl-sn-glycerol 3-phosphate + ADP in the cytosol. diacylglycerol kinase (n-C14:0) (EC 2.7.1.107), no gene assigned.
- CDP-1,2-ditetradecanoylglycerol + H2O ⇌ CMP + H+ + 1,2-ditetradecanoyl-sn-glycerol 3-phosphate in the cytosol. CDP-Diacylglycerol pyrophostatase (n-C14:0) (EC 3.6.1.26), no gene assigned.
- 1-tetradecanoyl-sn-glycerol 3-phosphate + H+ + Myristoyl-ACP ⇌ 1,2-ditetradecanoyl-sn-glycerol 3-phosphate + ACP in the cytosol. 1-tetradecanoyl-sn-glycerol 3-phosphate O-acyltransferase (n-C14:0) (EC 2.3.1.51), no gene assigned.
- Glycerol-3-phosphate + Myristoyl-ACP ⇌ 1-tetradecanoyl-sn-glycerol 3-phosphate + ACP in the cytosol. glycerol-3-phosphate acyltransferase (C14:0) (EC 2.3.1.15), no gene assigned.
- H2O + Fructoselysine 6-phosphate ⇌ L-Lysine + D-glucose-6-phosphate in the cytosol. rxn11511 (EC 3.5.-.-), no gene assigned.
- 1,2-Diacyl-sn-glycerol dihexadecanoyl + UDP-glucose ⇌ Monoglucosyl-1,2 dipalmitoylglycerol + UDP in the cytosol. palmitoyl-UDP-glucosyltransferase (monoglucosyl), no gene assigned.
- UDP-glucose + Monoglucosyl-1,2 dipalmitoylglycerol ⇌ Diglucosyl-1,2 dipalmitoylglycerol + UDP in the cytosol. palmitoyl-UDP-glucosyltransferase (diglucosyl), no gene assigned.
- Glycerol-3-phosphate + CDP-1,2-dihexadecanoylglycerol ⇌ Phosphatidylglycerophosphate dihexadecanoyl + CMP in the cytosol. Phosphatidylglycerol synthase (n-C16:0) (EC 2.7.8.5), no gene assigned.
- 3 Na+ [extracellular] + H2O [extracellular] + ATP [cytosol] + 2 K+ [extracellular] ⇌ 3 Na+ [cytosol] + ADP [cytosol] + Phosphate [cytosol] + H+ [cytosol] + 2 K+ [cytosol]. Sodium Pump (EC 3.6.3.9, 7.2.2.l), no gene assigned.
- 3 H2O + Selenide + 6 Oxidizedferredoxin ⇌ 7 H+ + Selenite + 6 Reducedferredoxin in the cytosol. Hydrogen-sulfide:ferredoxin oxidoreductase (EC 1.8.7.1), no gene assigned.
- 3 H2O + 3 NADPH + Selenide ⇌ 3 NADP + 10 H+ + Selenite in the cytosol. Hydrogen selenide:NADP+ oxidoreductase (EC 1.8.1.2), no gene assigned.
- ADP + GTP + H+ ⇌ H2O + Phosphate + AppppA in the cytosol. 5',5'''-P-1,P-4-tetraphosphate phosphorylase, no gene assigned.
- CTP + Sedoheptulose7-phosphate ⇌ H+ + CDP + Sedoheptulose 1,7-bisphosphate in the cytosol. CTP:Sedoheptulose 7-phosphate 1-phosphotransferase (EC 2.7.1.11), no gene assigned.
- UTP + Sedoheptulose7-phosphate ⇌ UDP + H+ + Sedoheptulose 1,7-bisphosphate in the cytosol. UTP:Sedoheptulose 7-phosphate 1-phosphotransferase (EC 2.7.1.11), no gene assigned.
- CDPglycerol + N-Acetyl-beta-D-mannosaminyl-1,4-N-acetyl-D- glucosaminyldiphosphoundecaprenol → CMP + Teichoic acid in the cytosol. Teichoic acid biosynthesis, no gene assigned.
- 0.05 Teichoic acid + 1.5 generic peptidoglycan (mass) → Cell Wall polymer in the cytosol. Gram positive cell wall biosynthesis, no gene assigned.
- H+ + 5 PRPP + 3 Quinolinate → 6 PPi + 13 CO + 3 Nicotinate ribonucleotide in the cytosol. Nicotinate Nucleotide Pyrophosphate Phosphoribosyltransferase Carboxylating, no gene assigned.
- Undecaprenyl-diphospho-N-acetylmuramoyl-(N-acetylglucosamine)-L-alanyl-gamma-D-glutamyl-L-lysyl-D-alanyl-D-alanine + Undecaprenyl-diphospho-N-acetylmuramoyl--N-acetylglucosamine-L-ala-D-glu-meso-2-6-diaminopimeloyl-D-ala-D-ala + 4 ATP + H2O → generic peptidoglycan (mass) + Bactoprenyl diphosphate + 0.5 D-Alanine + 4 ADP + 4 Phosphate in the cytosol. Peptidoglycan synthesis, no gene assigned.
- UDP-N-acetylmuramoyl-L-alanyl-D-gamma-glutamyl-meso-2,6-diaminopimelate-D-alanine + H2O ⇌ D-Alanine + UDP-N-acetylmuramoyl-L-alanyl-D-gamma-glutamyl-meso-2-6-diaminopimelate in the cytosol. UDP-N-acetylmuramoyl-L-alanyl-D-gamma-glutamyl-meso-2,6-diaminopimelate-D-alanine L,D-carboxypeptidase, no gene assigned.
- ProtoporphyrinogenIX ⇌ 6 H+ + Protoporphyrin in the cytosol. protoporphyrinogen oxidase anaerobic, no gene assigned.
- 3 O2 + 6 H+ + ProtoporphyrinogenIX ⇌ 6 H2O + Protoporphyrin in the cytosol. Protoporphyrinogen oxidase (EC 1.3.3.4), no gene assigned.
- H+ + Glycerol-3-phosphate + Palmitoyl-CoA ⇌ CoA + 1-hexadecanoyl-sn-glycerol 3-phosphate in the cytosol. Glycerol-3-Phosphate: Acyl-Coa Acyltransferase (16:0) (EC 2.3.1.15), no gene assigned.
- 7 Isopentenyldiphosphate + Farnesyldiphosphate ⇌ 7 PPi + 7 H+ + (E,E,E,E,E,E,E,Z,Z) Decaprenyl diphosphate in the cytosol. Decaprenyl diphosphate synthase, no gene assigned.
- H2O + 1.5 O2 + Phosphate + Pyruvate + H+ ⇌ CO2 + 2 H2O2 + Acetylphosphate in the cytosol. Pyruvate Oxidase (2), no gene assigned.
- ATP + UDP-MurNAc + L-alanine-D-glutamate-meso-2,6-diaminoheptanedioate-D-alanine ⇌ ADP + Phosphate + H+ + UDP-N-acetylmuramoyl-L-alanyl-D-gamma-glutamyl-meso-2,6-diaminopimelate-D-alanine in the cytosol. UDP-N-acetylmuramate:L-alanyl-gamma-D-glutamyl-meso-diaminopimelate-D-alanine ligase, no gene assigned.
- 2-Oxoglutarate + 2,5-Diaminopentanoate ⇌ L-Glutamate + L-Glutamate5-semialdehyde in the cytosol. Ornithine Aminotransferase, no gene assigned.
- 40 H2O + 40 ATP + N2 + 12 Reduced-ferredoxins ⇌ 40 ADP + 40 Phosphate + 2 NH3 + 26 H+ + 3 H2 + 12 Oxidized-ferredoxins in the cytosol. rxn41598_c (EC 1.18.6.2), no gene assigned.

Genes: lacy:A4V08_23345, gva:HMPREF0424_1179, pcay:FRD00_13355, rpe:RPE_1761, abq:ABAZ39_06030, azt:TSH58p_03810, gva:HMPREF0424_1343, gva:HMPREF0424_0442, kst:KSMBR1_2007, dal:Dalk_2742, mro:MROS_1678, lagg:B0E33_10030, mbu:Mbur_1899, cpaf:C6V80_04745, pcay:FRD00_28285, gba:J421_2715, bmx:BMS_2753, gva:HMPREF0424_0913, gvg:HMPREF0421_21031, pfla:Pflav_073950, gva:HMPREF0424_0640, lagl:BEN83_03485, cth:Cthe_0605, aur:HMPREF9243_1865, gva:HMPREF0424_1119, chu:CHU_2535, gva:HMPREF0424_1199, gva:HMPREF0424_0609, gva:HMPREF0424_1294, bbp:BBPR_0482, gva:HMPREF0424_0185, gva:HMPREF0424_1043, gva:HMPREF0424_0615, noa:BKM31_32915, now:GBF35_11770, gva:HMPREF0424_0462, gvg:HMPREF0421_20382